Tetracycline biosynthesis in Salinispora tropica (strain ATCC BAA-916 / DSM 44818 / CNB-440)
Subsystem of Path2Models BMID000000141604, a genome-scale metabolic model of Salinispora tropica (strain ATCC BAA-916 / DSM 44818 / CNB-440). It holds 1 reaction and 5 genes.
The model assigns no subsystems; reactions are grouped by the KEGG pathway of their KEGG reaction, so a group may be only a fragment of its pathway. Arrows are two-way because the pipeline did not curate directions.

1. Acetyl-CoA:carbon-dioxide ligase (ADP-forming), EC 6.4.1.2
   H(+) + malonyl-CoA(5-) + ADP + phosphate <-> acetyl-CoA(4-) + ATP + bicarbonate  (intracellular)
   Genes: STROP_RS00125 [Strop_0025] or STROP_RS12600 [Strop_2503] or accB [Strop_2504] or STROP_RS12610 [Strop_2505] or STROP_RS04300 [Strop_0849]